Pre-synaptic neuron GSMM (SchroederLabWSU/ecMMU1868-TPS): Linoleate metabolism
Organism: Mus musculus
45 reactions and 36 genes.

1. Linoleate 13S-Lipoxygenase (HMR_2440_EXP_1)
   Linoleate + Oxygen + 1.23079 prot_A2CF88 → 13-L-Hydroperoxylinoleic Acid  (cytoplasm)
   Genes: Alox15

2. RE3411C (RE3411C_1)
   13-L-Hydroperoxylinoleic Acid + H2O + 0.912804 prot_standard → Nonanoic Acid + 4-Hydroperoxy-2-Nonenal  (cytoplasm)

3. RE3411C (reversible) (RE3411C_1_REV)
   Nonanoic Acid + 4-Hydroperoxy-2-Nonenal + 0.912804 prot_standard → 13-L-Hydroperoxylinoleic Acid + H2O  (cytoplasm)

4. RE2346 (RE2346C)
   4-Hydroperoxy-2-Nonenal + 0.912804 prot_standard → 4-Oxo-2-Nonenal + H2O  (cytoplasm)

5. RE2346 (reversible) (RE2346C_REV)
   4-Oxo-2-Nonenal + H2O + 0.912804 prot_standard → 4-Hydroperoxy-2-Nonenal  (cytoplasm)

6. Linoleate 13S-Lipoxygenase (HMR_2440_EXP_2)
   Linoleate + Oxygen + 2.26072 prot_B1ASX6 → 13-L-Hydroperoxylinoleic Acid  (cytoplasm)
   Genes: Alox8

7. Unspecific Monooxygenase (HMR_2457_EXP_1)
   H+ + Linoleate + NADPH + Oxygen + 8.34678 prot_Q91W87 → (9Z)-12,13-Epoxyoctadecenoic acid (12(13)-EpOME) + H2O + NADP+  (cytoplasm)
   Genes: Cyp2d22

8. Microsomal Epoxide Hydrolase (RE3258C)
   (9Z)-12,13-Epoxyoctadecenoic acid (12(13)-EpOME) + H2O + 0.650385 prot_P34914 → 12,13-Hydroxyoctadec-9(Z)-Enoate  (cytoplasm)
   Genes: Ephx2

9. Microsomal Epoxide Hydrolase (reversible) (RE3258C_REV)
   12,13-Hydroxyoctadec-9(Z)-Enoate + 0.650385 prot_P34914 → (9Z)-12,13-Epoxyoctadecenoic acid (12(13)-EpOME) + H2O  (cytoplasm)
   Genes: Ephx2

10. Unspecific Monooxygenase (HMR_2457_EXP_10)
   H+ + Linoleate + NADPH + Oxygen + 0.402731 prot_C3UPC8 → (9Z)-12,13-Epoxyoctadecenoic acid (12(13)-EpOME) + H2O + NADP+  (cytoplasm)
   Genes: Cyp19a1

11. Unspecific Monooxygenase (HMR_2457_EXP_11)
   H+ + Linoleate + NADPH + Oxygen + 217.043 prot_Q8BRY0 → (9Z)-12,13-Epoxyoctadecenoic acid (12(13)-EpOME) + H2O + NADP+  (cytoplasm)
   Genes: Cyp1b1

12. Unspecific Monooxygenase (HMR_2457_EXP_12)
   H+ + Linoleate + NADPH + Oxygen + 288.067 prot_D6RJ25 → (9Z)-12,13-Epoxyoctadecenoic acid (12(13)-EpOME) + H2O + NADP+  (cytoplasm)
   Genes: Cyp2c66

13. Unspecific Monooxygenase (HMR_2457_EXP_13)
   H+ + Linoleate + NADPH + Oxygen + 0.127567 prot_Q148B1 → (9Z)-12,13-Epoxyoctadecenoic acid (12(13)-EpOME) + H2O + NADP+  (cytoplasm)
   Genes: Cyp2c65

14. Unspecific Monooxygenase (HMR_2457_EXP_14)
   H+ + Linoleate + NADPH + Oxygen + 0.127608 prot_P56655 → (9Z)-12,13-Epoxyoctadecenoic acid (12(13)-EpOME) + H2O + NADP+  (cytoplasm)
   Genes: Cyp2c38

15. Unspecific Monooxygenase (HMR_2457_EXP_15)
   H+ + Linoleate + NADPH + Oxygen + 0.126443 prot_Q64458 → (9Z)-12,13-Epoxyoctadecenoic acid (12(13)-EpOME) + H2O + NADP+  (cytoplasm)
   Genes: Cyp2c29

16. Unspecific Monooxygenase (HMR_2457_EXP_16)
   H+ + Linoleate + NADPH + Oxygen + 0.126695 prot_P56656 → (9Z)-12,13-Epoxyoctadecenoic acid (12(13)-EpOME) + H2O + NADP+  (cytoplasm)
   Genes: Cyp2c39

17. Unspecific Monooxygenase (HMR_2457_EXP_17)
   H+ + Linoleate + NADPH + Oxygen + 0.134418 prot_Q05A20 → (9Z)-12,13-Epoxyoctadecenoic acid (12(13)-EpOME) + H2O + NADP+  (cytoplasm)
   Genes: Cyp1a1

18. Unspecific Monooxygenase (HMR_2457_EXP_18)
   H+ + Linoleate + NADPH + Oxygen + 0.132044 prot_B6VGH4 → (9Z)-12,13-Epoxyoctadecenoic acid (12(13)-EpOME) + H2O + NADP+  (cytoplasm)
   Genes: Cyp1a2

19. Unspecific Monooxygenase (HMR_2457_EXP_19)
   H+ + Linoleate + NADPH + Oxygen + 2.47307 prot_Q3TNA0 → (9Z)-12,13-Epoxyoctadecenoic acid (12(13)-EpOME) + H2O + NADP+  (cytoplasm)
   Genes: Cyp4b1

20. Unspecific Monooxygenase (HMR_2457_EXP_2)
   H+ + Linoleate + NADPH + Oxygen + 0.224103 prot_Q9JMA7 → (9Z)-12,13-Epoxyoctadecenoic acid (12(13)-EpOME) + H2O + NADP+  (cytoplasm)
   Genes: Cyp3a41b

21. Unspecific Monooxygenase (HMR_2457_EXP_20)
   H+ + Linoleate + NADPH + Oxygen + 7.18836 prot_Q9CX98 → (9Z)-12,13-Epoxyoctadecenoic acid (12(13)-EpOME) + H2O + NADP+  (cytoplasm)
   Genes: Cyp2u1

22. Unspecific Monooxygenase (HMR_2457_EXP_21)
   H+ + Linoleate + NADPH + Oxygen + 0.13059 prot_D3Z707 → (9Z)-12,13-Epoxyoctadecenoic acid (12(13)-EpOME) + H2O + NADP+  (cytoplasm)
   Genes: Cyp3a25

23. Unspecific Monooxygenase (HMR_2457_EXP_22)
   H+ + Linoleate + NADPH + Oxygen + 0.526455 prot_Q3UW87 → (9Z)-12,13-Epoxyoctadecenoic acid (12(13)-EpOME) + H2O + NADP+  (cytoplasm)
   Genes: Cyp3a13

24. Unspecific Monooxygenase (HMR_2457_EXP_23)
   H+ + Linoleate + NADPH + Oxygen + 0.228801 prot_A0A0G2JE14 → (9Z)-12,13-Epoxyoctadecenoic acid (12(13)-EpOME) + H2O + NADP+  (cytoplasm)
   Genes: Cyp3a59

25. Unspecific Monooxygenase (HMR_2457_EXP_24)
   H+ + Linoleate + NADPH + Oxygen + 1.23229 prot_D3YYZ0 → (9Z)-12,13-Epoxyoctadecenoic acid (12(13)-EpOME) + H2O + NADP+  (cytoplasm)
   Genes: Cyp3a57

26. Unspecific Monooxygenase (HMR_2457_EXP_25)
   H+ + Linoleate + NADPH + Oxygen + 0.112999 prot_D3Z7F1 → (9Z)-12,13-Epoxyoctadecenoic acid (12(13)-EpOME) + H2O + NADP+  (cytoplasm)
   Genes: Cyp2s1

27. Unspecific Monooxygenase (HMR_2457_EXP_26)
   H+ + Linoleate + NADPH + Oxygen + 7.8559 prot_B2RY43 → (9Z)-12,13-Epoxyoctadecenoic acid (12(13)-EpOME) + H2O + NADP+  (cytoplasm)
   Genes: Cyp4f40

28. Unspecific Monooxygenase (HMR_2457_EXP_27)
   H+ + Linoleate + NADPH + Oxygen + 0.236854 prot_A0A3Q4EC89 → (9Z)-12,13-Epoxyoctadecenoic acid (12(13)-EpOME) + H2O + NADP+  (cytoplasm)
   Genes: Cyp4f14

29. Unspecific Monooxygenase (HMR_2457_EXP_28)
   H+ + Linoleate + NADPH + Oxygen + 5.96299 prot_Q6A152 → (9Z)-12,13-Epoxyoctadecenoic acid (12(13)-EpOME) + H2O + NADP+  (cytoplasm)
   Genes: Cyp4x1

30. Unspecific Monooxygenase (HMR_2457_EXP_29)
   H+ + Linoleate + NADPH + Oxygen + 49.3137 prot_Q8VCA4 → (9Z)-12,13-Epoxyoctadecenoic acid (12(13)-EpOME) + H2O + NADP+  (cytoplasm)
   Genes: Cyp4f15

31. Unspecific Monooxygenase (HMR_2457_EXP_3)
   H+ + Linoleate + NADPH + Oxygen + 0.304686 prot_Q3UEN8 → (9Z)-12,13-Epoxyoctadecenoic acid (12(13)-EpOME) + H2O + NADP+  (cytoplasm)
   Genes: Cyp3a11

32. Unspecific Monooxygenase (HMR_2457_EXP_30)
   H+ + Linoleate + NADPH + Oxygen + 0.129071 prot_G3X8Q9 → (9Z)-12,13-Epoxyoctadecenoic acid (12(13)-EpOME) + H2O + NADP+  (cytoplasm)
   Genes: Cyp2b10

33. Unspecific Monooxygenase (HMR_2457_EXP_31)
   H+ + Linoleate + NADPH + Oxygen + 19.4852 prot_P33267 → (9Z)-12,13-Epoxyoctadecenoic acid (12(13)-EpOME) + H2O + NADP+  (cytoplasm)
   Genes: Cyp2f2

34. Unspecific Monooxygenase (HMR_2457_EXP_32)
   H+ + Linoleate + NADPH + Oxygen + 0.128863 prot_P15392 → (9Z)-12,13-Epoxyoctadecenoic acid (12(13)-EpOME) + H2O + NADP+  (cytoplasm)
   Genes: Cyp2a4

35. Unspecific Monooxygenase (HMR_2457_EXP_33)
   H+ + Linoleate + NADPH + Oxygen + 0.0342229 prot_F7B9W9 → (9Z)-12,13-Epoxyoctadecenoic acid (12(13)-EpOME) + H2O + NADP+  (cytoplasm)
   Genes: Cyp2a5

36. Unspecific Monooxygenase (HMR_2457_EXP_4)
   H+ + Linoleate + NADPH + Oxygen + 0.131597 prot_Q9JMA7 → (9Z)-12,13-Epoxyoctadecenoic acid (12(13)-EpOME) + H2O + NADP+  (cytoplasm)
   Genes: Cyp3a41a

37. Unspecific Monooxygenase (HMR_2457_EXP_5)
   H+ + Linoleate + NADPH + Oxygen + 2.77205 prot_Q9EQW4 → (9Z)-12,13-Epoxyoctadecenoic acid (12(13)-EpOME) + H2O + NADP+  (cytoplasm)
   Genes: Cyp3a44

38. Unspecific Monooxygenase (HMR_2457_EXP_6)
   H+ + Linoleate + NADPH + Oxygen + 0.357375 prot_Q2KHL4 → (9Z)-12,13-Epoxyoctadecenoic acid (12(13)-EpOME) + H2O + NADP+  (cytoplasm)
   Genes: Cyp3a16

39. Unspecific Monooxygenase (HMR_2457_EXP_7)
   H+ + Linoleate + NADPH + Oxygen + 0.127306 prot_Q9D816 → (9Z)-12,13-Epoxyoctadecenoic acid (12(13)-EpOME) + H2O + NADP+  (cytoplasm)
   Genes: Cyp2c55

40. Unspecific Monooxygenase (HMR_2457_EXP_8)
   H+ + Linoleate + NADPH + Oxygen + 0.113145 prot_A0A1B0GSV7 → (9Z)-12,13-Epoxyoctadecenoic acid (12(13)-EpOME) + H2O + NADP+  (cytoplasm)
   Genes: Cyp2e1

41. Unspecific Monooxygenase (HMR_2457_EXP_9)
   H+ + Linoleate + NADPH + Oxygen + 0.131155 prot_O54750 → (9Z)-12,13-Epoxyoctadecenoic acid (12(13)-EpOME) + H2O + NADP+  (cytoplasm)
   Genes: Cyp2j6

42. Microsomal Epoxide Hydrolase (RE3259C), EC 3.3.2.-
   9,10-Epoxyoctadecenoic acid (9(10)-EpOME) + H2O + 0.650385 prot_P34914 → 9,10-Hydroxyoctadec-12(Z)-Enoate  (cytoplasm)
   Genes: Ephx2

43. Microsomal Epoxide Hydrolase (reversible) (RE3259C_REV), EC 3.3.2.-
   9,10-Hydroxyoctadec-12(Z)-Enoate + 0.650385 prot_P34914 → 9,10-Epoxyoctadecenoic acid (9(10)-EpOME) + H2O  (cytoplasm)
   Genes: Ephx2

44. RE3413 (RE3413C)
   4-Hydroxy-2-Nonenal + 0.912804 prot_standard → 3,4-Epoxynonanal  (cytoplasm)

45. RE3413 (reversible) (RE3413C_REV)
   3,4-Epoxynonanal + 0.912804 prot_standard → 4-Hydroxy-2-Nonenal  (cytoplasm)

Genes: Alox15, Alox8, Cyp2d22, Cyp19a1, Cyp1b1, Cyp2c66, Cyp2c65, Cyp2c38, Cyp2c29, Cyp2c39, Cyp1a1, Cyp1a2, Cyp4b1, Cyp3a41b, Cyp2u1, Cyp3a25, Cyp3a13, Cyp3a59, Cyp3a57, Cyp2s1, Cyp4f40, Cyp4f14, Cyp4x1, Cyp4f15, Cyp3a11, Cyp2b10, Cyp2f2, Cyp2a4, Cyp2a5, Cyp3a41a, Cyp3a44, Cyp3a16, Cyp2c55, Cyp2e1, Cyp2j6, Ephx2